Cholesterol metabolism in Salmonella enterica subsp enterica serovar Enteritidis str 13 1
Subsystem of AGORA2 Salmonella enterica subsp enterica serovar Enteritidis str 13 1, a genome-scale metabolic model of Salmonella enterica subsp enterica serovar Enteritidis str 13 1, version 2.01. It holds 5 reactions and 7 genes.

1. Dimethylallyltranstransferase (DMATT), EC 2.5.1.1
   Dimethylallyl diphosphate + Isopentenyl diphosphate -> Geranyl diphosphate + Diphosphate  (cytosol)
   Genes: unknown gene and (WP_000348077.1 or SEE13_RS25735) and unknown gene and (WP_001047354.1 or SEE13_RS30065)
   Rhea 22411; KEGG R01658; MetaNetX MNXR97512

2. Geranyltranstransferase (GRTT), EC 2.5.1.10
   Geranyl diphosphate + Isopentenyl diphosphate -> Farnesyl diphosphate + Diphosphate  (cytosol)
   Genes: ((SEE13_RS30065 or WP_001047354.1) and unknown gene and (SEE13_RS25735 or WP_000348077.1) and unknown gene) or (WP_000348077.1 or SEE13_RS25735)
   Rhea 19364; KEGG R02003; MetaNetX MNXR99634

3. Farnesyltranstransferase (FRTT), EC 2.5.1.29
   Farnesyl diphosphate + Isopentenyl diphosphate -> 2-trans,6-trans,10-trans-geranylgeranyl diphosphate(3-) + Diphosphate  (cytosol)
   Genes: WP_001047354.1 or SEE13_RS30065
   MetaNetX MNXR55435

4. Farnesyltranstransferase (Trans, Trans, Cis-Geranylgeranyl Diphosphate-Generating) (FT), EC 2.5.1.-
   Farnesyl diphosphate + Isopentenyl diphosphate -> Diphosphate + trans,trans,cis-Geranylgeranyl diphosphate  (cytosol)
   Genes: SEE13_RS43770
   MetaNetX MNXR99666

5. Squalene epoxidase (nad[c]) (SQLE)
   H+ + NADH + O2 + squalene -> (S)-2,3-epoxysqualene + H2O + NAD+  (cytosol)
   Genes: WP_000826825.1 or WP_000122629.1
   MetaNetX MNXR4898

Genes: WP_000348077.1, SEE13_RS25735, WP_001047354.1, SEE13_RS30065, SEE13_RS43770, WP_000826825.1, WP_000122629.1